AGORA 1.03 Ruminococcus flavefaciens FD-1: Glycolysis/gluconeogenesis
Organism: Ruminococcus flavefaciens FD-1
25 reactions and 37 genes.

1. alcohol dehydrogenase (ethanol), EC 1.1.1.1, 1.1.1.71
   ethanol + Nicotinamide adenine dinucleotide <-> acetaldehyde + proton + Nicotinamide adenine dinucleotide - reduced  (cytosol)
   Genes: ((g.2724.peg.786 or g.2724.peg.2033 or g.2724.peg.475 or g.2724.peg.766)) or ((g.2724.peg.786 or g.2724.peg.2033 or g.2724.peg.475 or g.2724.peg.766))

2. Enolase, EC 4.2.1.11
   D-Glycerate 2-phosphate <-> Water + Phosphoenolpyruvate  (cytosol)
   Genes: 641112.4.peg.1975

3. Pyruvate Kinase, EC 2.7.1.40
   ADP + proton + Phosphoenolpyruvate -> ATP + pyruvate  (cytosol)
   Genes: g.2724.peg.554

4. L-Lactate Dehydrogenase, EC 1.1.1.27
   (S)-lactate + Nicotinamide adenine dinucleotide <-> proton + Nicotinamide adenine dinucleotide - reduced + pyruvate  (cytosol)
   Genes: ((g.2724.peg.2265)) or ((g.2724.peg.2265))

5. Pyruvate,phosphate dikinase., EC 2.7.9.1
   ATP + hydrogenphosphate + pyruvate -> AMP + proton + Phosphoenolpyruvate + Diphosphate  (cytosol)
   Genes: g.2724.peg.871

6. fructose-1-phosphate kinase, EC 2.7.1.56
   ATP + D-Fructose 1-phosphate -> ADP + D-Fructose 1,6-bisphosphate + proton  (cytosol)
   Genes: 641112.4.peg.1846 or 641112.4.peg.3128 or 641112.4.peg.615

7. Fructose-Bisphosphate Aldolase, EC 4.1.2.13
   D-Fructose 1,6-bisphosphate <-> Dihydroxyacetone phosphate + Glyceraldehyde 3-phosphate  (cytosol)
   Genes: 641112.4.peg.309

8. Triose-Phosphate Isomerase, EC 5.3.1.1
   Dihydroxyacetone phosphate <-> Glyceraldehyde 3-phosphate  (cytosol)
   Genes: 641112.4.peg.334

9. Glyceraldehyde-3-Phosphate Dehydrogenase, EC 1.2.1.12, 1.2.1.59
   Glyceraldehyde 3-phosphate + Nicotinamide adenine dinucleotide + hydrogenphosphate <-> 3-Phospho-D-glyceroyl phosphate + proton + Nicotinamide adenine dinucleotide - reduced  (cytosol)
   Genes: 641112.4.peg.3951

10. Acylphosphatase, EC 3.6.1.7
   3-Phospho-D-glyceroyl phosphate + Water -> 3-Phospho-D-glycerate + proton + hydrogenphosphate  (cytosol)
   Genes: g.2724.peg.3370

11. Phosphoglycerate Kinase, EC 2.7.2.3
   3-Phospho-D-glycerate + ATP <-> 3-Phospho-D-glyceroyl phosphate + ADP  (cytosol)
   Genes: 641112.4.peg.330

12. Diphosphoglyceromutase, EC 5.4.2.4
   3-Phospho-D-glyceroyl phosphate <-> 2,3-bisphosphonato-D-glycerate(5-) + proton  (cytosol)
   Genes: g.2724.peg.1677

13. Phosphoglycerate Mutase, EC 5.4.2.1, 5.4.2.11, 5.4.2.12
   D-Glycerate 2-phosphate <-> 3-Phospho-D-glycerate  (cytosol)
   Genes: 641112.4.peg.337 or 641112.4.peg.601

14. Fructose-Bisphosphatase, EC 3.1.3.11
   D-Fructose 1,6-bisphosphate + Water -> D-Fructose 6-phosphate + hydrogenphosphate  (cytosol)
   Genes: g.2724.peg.1084 or g.2724.peg.2147

15. beta-D-Glucose 6-phosphate ketol-isomerase, EC 5.3.1.9
   beta-D-glucose 6-phosphate <-> D-Fructose 6-phosphate  (cytosol)
   Genes: g.2724.peg.423

16. Phosphofructokinase, EC 2.7.1.11
   ATP + D-Fructose 6-phosphate -> ADP + D-Fructose 1,6-bisphosphate + proton  (cytosol)
   Genes: 641112.4.peg.2094 or 641112.4.peg.2779

17. Pyrophosphate--fructose 6-phosphate 1-phosphotransferase, beta subunit (EC 2.7.1.90)
   D-Fructose 6-phosphate + Diphosphate -> D-Fructose 1,6-bisphosphate + proton + hydrogenphosphate  (cytosol)
   Genes: 641112.4.peg.498

18. Glucose-6-Phosphate Isomerase, EC 5.3.1.9
   D-Glucose 6-phosphate <-> D-Fructose 6-phosphate  (cytosol)
   Genes: 641112.4.peg.137

19. glucose-1-phosphate adenylyltransferase, EC 2.7.7.27
   ATP + D-Glucose 1-phosphate + proton -> ADP alpha-D-glucoside(2-) + Diphosphate  (cytosol)
   Genes: (g.2724.peg.757) and (g.2724.peg.888)

20. Hexokinase (D-Glucose:ATP), EC 2.7.1.1, 2.7.1.2
   ATP + D-glucose -> ADP + D-Glucose 6-phosphate + proton  (cytosol)
   Genes: 641112.4.peg.248

21. alpha-D-Glucose 6-phosphate ketol-isomerase, EC 5.1.3.15, 5.3.1.9
   D-Glucose 6-phosphate <-> beta-D-glucose 6-phosphate  (cytosol)
   Genes: g.2724.peg.423

22. Phosphoglucomutase, EC 5.4.2.2, 5.4.2.5, 5.4.2.8
   D-Glucose 1-phosphate <-> D-Glucose 6-phosphate  (cytosol)

23. ATPD-glucose 6-phosphotransferase
   ATP + beta D-glucose -> ADP + beta-D-glucose 6-phosphate + proton  (cytosol)
   Genes: g.2724.peg.1210

24. Phosphoenolpyruvate Carboxykinase (GTP)
   GTP + Oxaloacetate -> carbon dioxide + GDP + Phosphoenolpyruvate  (cytosol)
   Genes: 641112.4.peg.2880

25. Phosphofructokinase, EC 2.7.1.11, 2.7.1.144, 2.7.1.56
   ATP + D-Tagatose 6-phosphate -> ADP + proton + D-Tagatose 1,6-biphosphate  (cytosol)
   Genes: ((g.2724.peg.2194 or g.2724.peg.164 or g.2724.peg.3124)) or ((g.2724.peg.1070 or g.2724.peg.1693)) or ((g.2724.peg.161))

Genes: g.2724.peg.3370, g.2724.peg.786, g.2724.peg.2033, g.2724.peg.475, g.2724.peg.766, g.2724.peg.1677, 641112.4.peg.1975, 641112.4.peg.309, g.2724.peg.1084, g.2724.peg.2147, 641112.4.peg.1846, 641112.4.peg.3128, 641112.4.peg.615, g.2724.peg.423, 641112.4.peg.3951, g.2724.peg.757, g.2724.peg.888, 641112.4.peg.248, g.2724.peg.1210, g.2724.peg.2265, 641112.4.peg.2880, 641112.4.peg.2094, 641112.4.peg.2779, 641112.4.peg.498, g.2724.peg.2194, g.2724.peg.164, g.2724.peg.3124, g.2724.peg.1070, g.2724.peg.1693, g.2724.peg.161, 641112.4.peg.137, 641112.4.peg.330, 641112.4.peg.337, 641112.4.peg.601, g.2724.peg.871, g.2724.peg.554, 641112.4.peg.334